A KEGG organism pathway
Organism: Corynebacterium diphtheriae 31A (Prokaryotes > Bacteria > Actinomycetota > Corynebacterium)
Projected from a reference pathway through KEGG orthologs, so not all of it need apply to this organism.

Reactions
* UDP-glucose => UDP-glucuronate. UDP-glucose + H2O + 2 NAD+ <=> UDP-glucuronate + 2 NADH + 2 H+ (R00286, EC 1.1.1.22). Catalysed by UDPglucose 6-dehydrogenase: CD31A_2166.
* Ascorbate => L-Ascorbate 6-phosphate. Protein N(pi)-phospho-L-histidine + Ascorbate <=> Protein histidine + L-Ascorbate 6-phosphate (R07671, EC 2.7.1.194). Catalysed by ascorbate PTS system EIIA or EIIAB component: CD31A_2354; ascorbate PTS system EIIC component: ulaA (CD31A_2355).

The pathway described above: Ascorbate and aldarate metabolism - Corynebacterium diphtheriae 31A
KEGG pathway cdz00053
Class: Metabolism > Carbohydrate metabolism
